40518.0 (lanl/friendlyNets): Amino sugar and nucleotide sugar metabolism
Organism: Ruminococcus bromii
9 reactions and 8 genes.
The model file names no subsystems; reactions are grouped by the subsystem or pathway that their identifiers have in BiGG, VMH, KEGG or MetaCyc, so a group may be only a fragment of its pathway.

1. CDPglucose 4,6-hydro-lyase (rxn01750_c0), EC 4.2.1.45
   CDP-glucose → CDP-4-dehydro-6-deoxy-D-glucose + H2O  (cytosol)
   Genes: WP_117885729.1

2. UDP-N-acetylmuramate:NADP+ oxidoreductase (rxn02285_c0), EC 1.1.1.158, 1.3.1.98
   NADP + UDP-MurNAc ⇌ UDP-N-acetylglucosamine enolpyruvate + NADPH + H+  (cytosol)
   Genes: WP_117886043.1

3. chitobiose N-acetylglucosaminohydrolase (rxn00016_c0), EC 3.2.1.52
   Chitobiose + H2O → 2 N-Acetyl-D-glucosamine  (cytosol)
   Genes: WP_270204201.1

4. Acetyl-CoA:D-glucosamine-1-phosphate N-acetyltransferase (rxn03638_c0), EC 2.3.1.157
   D-Glucosamine1-phosphate + Acetyl-CoA → N-Acetyl-D-glucosamine1-phosphate + CoA + H+  (cytosol)
   Genes: WP_117524248.1 and WP_021883153.1

5. UTP:N-acetyl-alpha-D-glucosamine-1-phosphate uridylyltransferase (rxn00293_c0), EC 2.7.7.23
   UTP + N-Acetyl-D-glucosamine1-phosphate → PPi + UDP-N-acetylglucosamine  (cytosol)
   Genes: WP_117524248.1 and WP_021883153.1

6. Phosphoenolpyruvate:UDP-N-acetyl-D-glucosamine 1-carboxyvinyl-transferase (rxn00461_c0), EC 2.5.1.7
   UDP-N-acetylglucosamine + Phosphoenolpyruvate → Phosphate + UDP-N-acetylglucosamine enolpyruvate  (cytosol)
   Genes: WP_270204170.1 or WP_101070586.1

7. UDP-N-acetyl-D-glucosamine 4-epimerase (rxn00295_c0), EC 5.1.3.2, 5.1.3.7
   UDP-N-acetylglucosamine → UDP-N-acetyl-D-galactosamine  (cytosol)

8. UDP-N-acetyl-D-glucosamine 2-epimerase (rxn00297_c0), EC 5.1.3.14
   UDP-N-acetylglucosamine → UDP-N-acetyl-D-mannosamine  (cytosol)

9. D-Glucosamine 1-phosphate 1,6-phosphomutase (rxn01485_c0), EC 5.4.2.10
   D-Glucosamine1-phosphate ⇌ D-Glucosamine phosphate  (cytosol)
   Genes: WP_117886076.1

Genes: WP_117885729.1, WP_117886043.1, WP_270204170.1, WP_101070586.1, WP_270204201.1, WP_117524248.1, WP_021883153.1, WP_117886076.1